EMBL GEMs Corynebacterium ureicelerivorans IMMIB RIV 2301: Transport, Outer Membrane Porin
Organism: Corynebacterium ureicelerivorans IMMIB RIV 2301
36 reactions and 1 gene.
The model file names no subsystems; reactions are grouped by the subsystem or pathway that their identifiers have in BiGG, VMH, KEGG or MetaCyc, so a group may be only a fragment of its pathway.

reaction | equation | compartment | EC | gene rule | PMID
LalaDgluMdapDala (pentapeptide) transport via diffusion (extracellular to periplasm) | L-alanine-D-glutamate-meso-2,6-diaminoheptanedioate-D-alanine [extracellular space] <-> L-alanine-D-glutamate-meso-2,6-diaminoheptanedioate-D-alanine [periplasm] | several | - | - | -
4-aminobutyrate transport via diffusion (extracellular to periplasm) | 4-Aminobutanoate [extracellular space] <-> 4-Aminobutanoate [periplasm] | several | - | - | -
Alpha-ketoglutarate transport via diffusion (extracellular to periplasm) | 2-Oxoglutarate [extracellular space] <-> 2-Oxoglutarate [periplasm] | several | - | - | -
GlcNAc-anhMurNAc transport via diffusion (extracellular to periplasm) | N-Acetyl-D-glucosamine(anhydrous)N-Acetylmuramic acid [extracellular space] <-> N-Acetyl-D-glucosamine(anhydrous)N-Acetylmuramic acid [periplasm] | several | - | - | -
L-arginine transport via diffusion (extracellular to periplasm) | L-Arginine [extracellular space] <-> L-Arginine [periplasm] | several | - | - | -
L-aspartate transport via diffusion (extracellular to periplasm) | L-Aspartate [extracellular space] <-> L-Aspartate [periplasm] | several | - | - | -
Cadmium (Cd+2) transport via diffusion (extracellular to periplasm) | Cadmium [extracellular space] <-> Cadmium [periplasm] | several | - | - | -
Choline transport via diffusion (extracellular to periplasm) | Choline [extracellular space] <-> Choline [periplasm] | several | - | - | -
D-Alanine transport via diffusion (extracellular to periplasm) | D-Alanine [extracellular space] <-> D-Alanine [periplasm] | several | - | - | -
Decanoate transport via diffusion (extracellular to periplasm) | Decanoate (n-C10:0) [extracellular space] <-> Decanoate (n-C10:0) [periplasm] | several | - | - | -
D-lactate transport via diffusion (extracellular to periplasm) | D-Lactate [extracellular space] <-> D-Lactate [periplasm] | several | - | - | -
Formaldehyde transport via diffusion (extracellular to periplasm) | Formaldehyde [extracellular space] <-> Formaldehyde [periplasm] | several | - | - | -
D-glucuronat transport via diffusion (extracellular to periplasm) | D-Glucuronate [extracellular space] <-> D-Glucuronate [periplasm] | several | - | - | -
L-glutamine transport via diffusion (extracellular to periplasm) | L-Glutamine [extracellular space] <-> L-Glutamine [periplasm] | several | - | - | -
Glutathione transport via diffusion (extracellular to periplasm) | Reduced glutathione [extracellular space] <-> Reduced glutathione [periplasm] | several | - | - | -
H2O transport via diffusion (extracellular to periplasm) | H2O [extracellular space] <-> H2O [periplasm] | several | - | none (spontaneous) | -
3-hydroxycinnamic acid transport via diffusion (extracellular to periplasm) | 3-hydroxycinnamic acid [extracellular space] <-> 3-hydroxycinnamic acid [periplasm] | several | - | - | -
Mercury (Hg+2) transport via diffusion (extracellular to periplasm) | Hg2+ [extracellular space] <-> Hg2+ [periplasm] | several | - | - | -
3-(3-hydroxyphenyl)propionate transport via diffusion (extracellular to periplasm) | 3-(3-hydroxy-phenyl)propionate [extracellular space] <-> 3-(3-hydroxy-phenyl)propionate [periplasm] | several | - | - | -
Hexanoate transport via diffusion (extracellular to periplasm) | Hexanoate (n-C6:0) [extracellular space] <-> Hexanoate (n-C6:0) [periplasm] | several | - | - | -
Potassium transport via diffusion (extracellular to periplasm) | Potassium [extracellular space] <-> Potassium [periplasm] | several | - | - | -
L-lactate transport via diffusion (extracellular to periplasm) | L-Lactate [extracellular space] <-> L-Lactate [periplasm] | several | - | - | -
L-lysine transport via diffusion (extracellular to periplasm) | L-Lysine [extracellular space] <-> L-Lysine [periplasm] | several | - | - | -
Malate transport via diffusion (extracellular to periplasm) | L-Malate [extracellular space] <-> L-Malate [periplasm] | several | - | - | -
Manganese (Mn+2) transport via diffusion (extracellular to periplasm) | Mn2+ [extracellular space] <-> Mn2+ [periplasm] | several | - | - | -
Ammonia transport via diffusion (extracellular to periplasm) | Ammonium [extracellular space] <-> Ammonium [periplasm] | several | - | none (spontaneous) | -
Octanoate transport via diffusion (extracellular to periplasm) | Octanoate (n-C8:0) [extracellular space] <-> Octanoate (n-C8:0) [periplasm] | several | - | - | -
L-phenylalanine transport via diffusion (extracellular to periplasm) | L-Phenylalanine [extracellular space] <-> L-Phenylalanine [periplasm] | several | - | - | -
Phosphonate transport via diffusion (extracellular to periplasm) | Phosphonate [extracellular space] <-> Phosphonate [periplasm] | several | - | - | -
Putrescine transport via diffusion (extracellular to periplasm) | Putrescine [extracellular space] <-> Putrescine [periplasm] | several | - | - | -
Shikimate transport via diffusion (extracellular to periplasm) | Shikimate [extracellular space] <-> Shikimate [periplasm] | several | - | - | -
Succinate transport via diffusion (extracellular to periplasm) | Succinate [extracellular space] <-> Succinate [periplasm] | several | - | - | -
L-tryptophan transport via diffusion (extracellular to periplasm) | L-Tryptophan [extracellular space] <-> L-Tryptophan [periplasm] | several | - | - | -
UMP transport via diffusion (extracellular to periplasm) | UMP [extracellular space] <-> UMP [periplasm] | several | - | - | -
Uracil transport via diffusion (extracellular to periplasm) | Uracil [extracellular space] <-> Uracil [periplasm] | several | - | - | -
Urea transport via diffusion (extracellular to periplasm) | Urea [extracellular space] <-> Urea [periplasm] | several | - | WP_069202897.1 | -